Reactions with no subsystem in Lacticaseibacillus paracasei (part 2 of 2)
Subsystem of Lactobacillus paracasei strain B3 (Tjmoutinho/Lactobacillus), a genome-scale metabolic model of Lacticaseibacillus paracasei. It holds 291 reactions and 226 genes.

148. rxn06760 (rxn06760_c), EC 3.2.1.18
   Neu5Ac + GM1 ⇌ H2O + GD1a  (cytosol)
   Genes: 1597_._134_._peg_._1599 or 1597_._134_._peg_._2189 or 1597_._134_._peg_._536

149. rxn03185 (rxn03185_c), EC 2.4.99.8
   CMP-N-acetylneuraminate + GD1a ⇌ CMP + H+ + GT1b  (cytosol)
   Genes: 1597_._134_._peg_._266

150. rxn06759 (rxn06759_c), EC 2.4.99.8
   CMP-N-acetylneuraminate + GM1 ⇌ CMP + H+ + GD1b  (cytosol)
   Genes: 1597_._134_._peg_._266

151. ATP:nucleoside-phosphate phosphotransferase (rxn05814_c), EC 2.7.4.4
   ATP + Nucleoside phosphate ⇌ ADP + NDP  (cytosol)
   Genes: 1597_._134_._peg_._273

152. myristoyl-lipoteichoic acid synthesis (n=24), unlinked, D-alanine substituted (rxn10317_c)
   24 ATP + 24 D-Alanine + Myristoyllipoteichoic acid (n=24), linked, unsubstituted → 24 PPi + 24 AMP + 50 H+ + Myristoyllipoteichoic acid (n=24), linked, D-alanine substituted  (cytosol)
   Genes: 1597_._134_._peg_._985

153. diacylglycerol kinase (n-C14:1) (rxn08296_c), EC 2.7.1.107
   ATP + 1,2-Diacyl-sn-glycerol ditetradec-7-enoyl ⇌ ADP + 1,2-ditetradec-7-enoyl-sn-glycerol 3-phosphate  (cytosol)
   Genes: 1597_._134_._peg_._3266

154. CDP-diacylglycerol synthetase (n-C14:1) (rxn08308_c), EC 2.7.7.41
   CTP + 1,2-ditetradec-7-enoyl-sn-glycerol 3-phosphate ⇌ PPi + H+ + CDP-1,2-ditetradec-7-enoylglycerol  (cytosol)
   Genes: 1597_._134_._peg_._322

155. O3-acetyl-L-serine:thiosulfate 2-amino-2-carboxyethyltransferase (reducing, L-cysteine-forming) (rxn05733_c), EC 2.5.1.47, 2.5.1.49
   H2S2O3 + O-Acetyl-L-serine + trdrd → Acetate + H+ + Sulfite + L-Cysteine + trdox  (cytosol)
   Genes: 1597_._134_._peg_._1460

156. citrate oxaloacetate-lyase (forming acetate from the pro-S carboxymethyl group of citrate) (rxn00265_c), EC 4.1.3.6
   Citrate ⇌ Acetate + Oxaloacetate  (cytosol)
   Genes: 1597_._134_._peg_._598 or 1597_._134_._peg_._597 or 1597_._134_._peg_._599

157. rxn02687 (rxn02687_c), EC 1.1.1.379, 1.2.1.-
   NAD + (R)-Mandelate ⇌ NADH + H+ + Benzoylformate  (cytosol)
   Genes: 1597_._134_._peg_._2150

158. 4-methyl-pentanoyl-ACP:malonyl-[acyl-carrier-protein] C-acyltransferase (decarboxylating) (rxn05413_c), EC 2.3.1.0
   Malonyl-acyl-carrierprotein- + 4-methyl-pentanoyl-ACP → CO2 + ACP + 6-methyl-3-oxo-heptanoyl-ACP  (cytosol)
   Genes: 1597_._134_._peg_._836 and 1597_._134_._peg_._841

159. ATP:sedoheptulose 1-phosphotransferase (rxn02703_c), EC 2.7.1.3
   ATP + Volemulose ⇌ ADP + Sedoheptulose 1-phosphate  (cytosol)
   Genes: 1597_._134_._peg_._656

160. reduced-riboflavin:NAD+ oxidoreductase (rxn08521_c), EC 1.5.1.30, 1.5.1.41
   NADH + 2 H+ + Riboflavin ⇌ NAD + Reduced riboflavin  (cytosol)
   Genes: 1597_._134_._peg_._263

161. 2-Acetolactate carboxy-lyase (rxn02113_c), EC 4.1.1.5
   H+ + ALCTT → CO2 + ACTN  (cytosol)
   Genes: 1597_._134_._peg_._580

162. NAD kinase (dTTP) (rxn10060_c), EC 2.7.1.23
   NAD + TTP ⇌ NADP + H+ + dTDP  (cytosol)
   Genes: 1597_._134_._peg_._1236

163. methionyl aminopeptidase (rxn12638_c)
   H2O + gly-pro-L → Glycine + L-Proline  (cytosol)
   Genes: 1597_._134_._peg_._1442 or (1597_._134_._peg_._1090 or 1597_._134_._peg_._258)

164. lactate oxidation (rxn08792_c), EC 1.1.2.3
   L-Lactate + Ubiquinone-8 → Pyruvate + Ubiquinol-8  (cytosol)
   Genes: 1597_._134_._peg_._1871 or 1597_._134_._peg_._2261 or 1597_._134_._peg_._2325 or 1597_._134_._peg_._892

165. 2-Acetolactate pyruvate-lyase (carboxylating) (rxn02185_c), EC 2.2.1.6
   TPP + ALCTT ⇌ Pyruvate + 2-Hydroxyethyl-ThPP  (cytosol)
   Genes: 1597_._134_._peg_._581

166. 6-methyl-heptanoyl-ACP:malonyl-[acyl-carrier-protein] C-acyltransferase (decarboxylating) (rxn05417_c), EC 2.3.1.0
   Malonyl-acyl-carrierprotein- + 6-methyl-heptanoyl-ACP → CO2 + ACP + 8-methyl-3-oxo-nonanoyl-ACP  (cytosol)
   Genes: 1597_._134_._peg_._836 and 1597_._134_._peg_._841

167. Citramalyl-CoA hydro-lyase (rxn01804_c), EC 4.2.1.56
   Citramalyl-CoA ⇌ H2O + Itaconyl-CoA  (cytosol)
   Genes: 1597_._134_._peg_._2197

168. isopentadecanoyl-Diacylglycerol kinase (rxn10256_c), EC 2.7.1.107
   ATP + 1,2-Diisopentadecanoyl-sn-glycerol ⇌ ADP + 1,2-diisopentadecanoyl-sn-glycerol 3-phosphate  (cytosol)
   Genes: 1597_._134_._peg_._3266

169. isopentadecanoyl-phosphatidate cytidylyltransferase (rxn10223_c), EC 2.7.7.41
   CTP + 1,2-diisopentadecanoyl-sn-glycerol 3-phosphate ⇌ PPi + H+ + CDP-1,2-diisopentadecanoylglycerol  (cytosol)
   Genes: 1597_._134_._peg_._322

170. Biuret amidohydrolase (rxn03848_c), EC 3.5.1.84
   H2O + H+ + Biuret ⇌ CO2 + NH3 + Urea  (cytosol)
   Genes: 1597_._134_._peg_._1865

171. D-ribose aldose-ketose-isomerase (rxn00798_c), EC 5.3.1.20
   D-Ribose ⇌ D-Ribulose  (cytosol)
   Genes: 1597_._134_._peg_._2025

172. diacylglycerol kinase (n-C18:1) (rxn08300_c), EC 2.7.1.107
   ATP + 1,2-Diacyl-sn-glycerol dioctadec-11-enoyl ⇌ ADP + 1,2-dioctadec-11-enoyl-sn-glycerol 3-phosphate  (cytosol)
   Genes: 1597_._134_._peg_._3266

173. CDP-diacylglycerol synthetase (n-C18:1) (rxn08312_c), EC 2.7.7.41
   CTP + 1,2-dioctadec-11-enoyl-sn-glycerol 3-phosphate ⇌ PPi + H+ + CDP-1,2-dioctadec-11-enoylglycerol  (cytosol)
   Genes: 1597_._134_._peg_._322

174. diacylglycerol kinase (n-C16:0) (rxn08297_c), EC 2.7.1.107
   ATP + 1,2-Diacyl-sn-glycerol dihexadecanoyl ⇌ ADP + 1,2-dihexadecanoyl-sn-glycerol 3-phosphate  (cytosol)
   Genes: 1597_._134_._peg_._3266

175. CDP-diacylglycerol synthetase (n-C16:0) (rxn08309_c), EC 2.7.7.41
   CTP + 1,2-dihexadecanoyl-sn-glycerol 3-phosphate ⇌ PPi + H+ + CDP-1,2-dihexadecanoylglycerol  (cytosol)
   Genes: 1597_._134_._peg_._322

176. isopentadecanoyl-lipoteichoic acid synthesis (n=24), unlinked, D-alanine substituted (rxn10322_c)
   24 ATP + 24 D-Alanine + Isopentadecanoyllipoteichoic acid (n=24), linked, unsubstituted → 24 PPi + 24 AMP + 48 H+ + Isopentadecanoyllipoteichoic acid (n=24), linked, D-alanine substituted  (cytosol)
   Genes: 1597_._134_._peg_._985

177. Undecaprenyl-diphospho-N-acetylmuramoyl-(N-acetylglucosamine)- (rxn03406_c), EC 6.3.1.2
   ATP + NH3 + Undecaprenyl-diphospho-N-acetylmuramoyl-(N-acetylglucosamine)-L-alanyl-D-glutamyl-L-lysyl-D-alanyl-D-alanine → ADP + Phosphate + H+ + Undecaprenyl-diphospho-N-acetylmuramoyl-(N-acetylglucosamine)-L-alanyl-D-glutaminyl-L-lysyl-D-alanyl-D-alanine  (cytosol)
   Genes: 1597_._134_._peg_._250

178. guanylate kinase (GMP:dATP) (rxn09562_c)
   H+ + dATP + GMP ⇌ GDP + dADP  (cytosol)
   Genes: 1597_._134_._peg_._273

179. rxn03282 (rxn03282_c), EC 1.1.1.1
   NAD + 5beta-Cholestane-3alpha,7alpha,26-triol ⇌ NADH + H+ + 3alpha,7alpha-Dihydroxy-5beta-cholestan-26-al  (cytosol)
   Genes: 1597_._134_._peg_._2520 or 1597_._134_._peg_._960

180. Isomaltose 6-alpha-D-glucanohydrolase (rxn01259_c), EC 3.2.1.10
   H2O + Brachiose → 2 D-Glucose  (cytosol)
   Genes: 1597_._134_._peg_._1318 or 1597_._134_._peg_._2174

181. RNA transcription (rxn13784_c)
   → RNA transcription  (cytosol)
   Genes: 1597_._134_._peg_._1024 and 1597_._134_._peg_._1025 and 1597_._134_._peg_._1062 and 1597_._134_._peg_._2940 and 1597_._134_._peg_._2941 and 1597_._134_._peg_._295 and 1597_._134_._peg_._3257 and 1597_._134_._peg_._327 and 1597_._134_._peg_._702

182. N-Methylhexanamide amidohydrolase (rxn02584_c), EC 3.5.1.39
   H2O + N-Methylhexanamide ⇌ Methanamine + Hexanoate  (cytosol)
   Genes: 1597_._134_._peg_._1256

183. ATP:[protein]-L-tyrosine O-phosphotransferase (receptor-type) (rxn06181_c), EC 2.7.10.1, 2.7.10.2, 2.7.12.1
   ATP + Protein tyrosine ⇌ ADP + Protein tyrosine phosphate  (cytosol)
   Genes: 1597_._134_._peg_._3170

184. alpha-D-Hexose 1-phosphate 1,6-phosphomutase (rxn02379_c), EC 5.4.2.2
   alpha-D-Hexose 1-phosphate ⇌ alpha-D-Hexose 6-phosphate  (cytosol)
   Genes: 1597_._134_._peg_._1321

185. Acetyl-CoA:maltose O-acetyltransferase (rxn01133_c), EC 2.3.1.79
   Acetyl-CoA + Maltose → CoA + Acetyl-maltose  (cytosol)
   Genes: 1597_._134_._peg_._2368

186. isotetradecanoyl-lipoteichoic acid synthesis (n=24), unlinked, D-alanine substituted (rxn10321_c)
   24 ATP + 24 D-Alanine + Isotetradecanoyllipoteichoic acid (n=24), linked, unsubstituted → 24 PPi + 24 AMP + 48 H+ + Isotetradecanoyllipoteichoic acid (n=24), linked, D-alanine substituted  (cytosol)
   Genes: 1597_._134_._peg_._985

187. aminopeptidase (rxn12643_c), EC 3.4.13.18
   H2O + Ala-Leu → L-Alanine + L-Leucine  (cytosol)
   Genes: 1597_._134_._peg_._1442 or (1597_._134_._peg_._1090 or 1597_._134_._peg_._258)

188. Secondary_alcohol:NAD+ oxidoreductase (rxn05872_c), EC 1.1.1.1
   NAD + Secondary alcohol ⇌ NADH + H+ + Ketone  (cytosol)
   Genes: 1597_._134_._peg_._2520 or 1597_._134_._peg_._960

189. myristoyl-lipoteichoic acid synthesis (n=24), linked, glucose substituted (rxn10299_c), EC 2.4.1.52
   24 UDP-glucose + Myristoyllipoteichoic acid (n=24), linked, unsubstituted ⇌ 24 UDP + Myristoyllipoteichoic acid (n=24), linked, glucose substituted  (cytosol)
   Genes: 1597_._134_._peg_._1224 or 1597_._134_._peg_._1225

190. Protein biosynthesis (rxn13782_c)
   → Protein biosynthesis  (cytosol)
   Genes: (1597_._134_._peg_._1049 or 1597_._134_._peg_._1243 or 1597_._134_._peg_._1743) and (1597_._134_._peg_._1590 or 1597_._134_._peg_._575) and (1597_._134_._peg_._2598 or 1597_._134_._peg_._586) and 1597_._134_._peg_._1029 and 1597_._134_._peg_._1030 and 1597_._134_._peg_._1035 and 1597_._134_._peg_._1036 and 1597_._134_._peg_._1037 and 1597_._134_._peg_._1038 and 1597_._134_._peg_._1039 and 1597_._134_._peg_._1040 and 1597_._134_._peg_._1041 and 1597_._134_._peg_._1042 and 1597_._134_._peg_._1043 and 1597_._134_._peg_._1044 and 1597_._134_._peg_._1045 and 1597_._134_._peg_._1046 and 1597_._134_._peg_._1047 and 1597_._134_._peg_._1048 and 1597_._134_._peg_._1050 and 1597_._134_._peg_._1051 and 1597_._134_._peg_._1052 and 1597_._134_._peg_._1053 and 1597_._134_._peg_._1054 and 1597_._134_._peg_._1055 and 1597_._134_._peg_._1059 and 1597_._134_._peg_._1060 and 1597_._134_._peg_._1061 and 1597_._134_._peg_._1063 and 1597_._134_._peg_._1075 and 1597_._134_._peg_._1076 and 1597_._134_._peg_._1217 and 1597_._134_._peg_._1406 and 1597_._134_._peg_._1407 and 1597_._134_._peg_._1408 and 1597_._134_._peg_._1515 and 1597_._134_._peg_._1672 and 1597_._134_._peg_._169 and 1597_._134_._peg_._1810 and 1597_._134_._peg_._1842 and 1597_._134_._peg_._1884 and 1597_._134_._peg_._1886 and 1597_._134_._peg_._1918 and 1597_._134_._peg_._197 and 1597_._134_._peg_._202 and 1597_._134_._peg_._203 and 1597_._134_._peg_._2239 and 1597_._134_._peg_._2265 and 1597_._134_._peg_._228 and 1597_._134_._peg_._229 and 1597_._134_._peg_._2300 and 1597_._134_._peg_._2333 and 1597_._134_._peg_._2339 and 1597_._134_._peg_._255 and 1597_._134_._peg_._257 and 1597_._134_._peg_._2579 and 1597_._134_._peg_._2585 and 1597_._134_._peg_._2614 and 1597_._134_._peg_._2619 and 1597_._134_._peg_._277 and 1597_._134_._peg_._2830 and 1597_._134_._peg_._284 and 1597_._134_._peg_._301 and 1597_._134_._peg_._305 and 1597_._134_._peg_._317 and 1597_._134_._peg_._3239 and 1597_._134_._peg_._3259 and 1597_._134_._peg_._3260 and 1597_._134_._peg_._3270 and 1597_._134_._peg_._3275 and 1597_._134_._peg_._3276 and 1597_._134_._peg_._703 and 1597_._134_._peg_._717 and 1597_._134_._peg_._719 and 1597_._134_._peg_._969

191. D-Mannitol-1-phosphate:NAD+ 5-oxidoreductase (rxn00546_c), EC 1.1.1.17
   NAD + D-mannitol-1-phosphate ⇌ NADH + H+ + D-fructose-6-phosphate  (cytosol)
   Genes: (1597_._134_._peg_._381 or 1597_._134_._peg_._419 or 1597_._134_._peg_._677) or (1597_._134_._peg_._381 or 1597_._134_._peg_._419 or 1597_._134_._peg_._677)

192. ITP:D-fructose-6-phosphate 1-phosphotransferase (rxn00557_c), EC 2.7.1.11
   ITP + D-fructose-6-phosphate ⇌ H+ + IDP + D-fructose-1,6-bisphosphate  (cytosol)
   Genes: 1597_._134_._peg_._2783

193. UTP:D-fructose-6-phosphate 1-phosphotransferase (rxn00556_c), EC 2.7.1.11
   UTP + D-fructose-6-phosphate ⇌ UDP + H+ + D-fructose-1,6-bisphosphate  (cytosol)
   Genes: 1597_._134_._peg_._2783

194. ADP:D-fructose-6-phosphate 1-phosphotransferase (rxn04043_c), EC 2.7.1.146
   ADP + D-fructose-6-phosphate ⇌ AMP + 2 H+ + D-fructose-1,6-bisphosphate  (cytosol)
   Genes: 1597_._134_._peg_._1121

195. CTP:D-fructose-6-phosphate 1-phosphotransferase (rxn00554_c), EC 2.7.1.11
   CTP + D-fructose-6-phosphate ⇌ H+ + CDP + D-fructose-1,6-bisphosphate  (cytosol)
   Genes: 1597_._134_._peg_._2783

196. D-mannose-6-phosphate aldose-ketose-isomerase (rxn00559_c), EC 5.3.1.8
   D-mannose-6-phosphate ⇌ D-fructose-6-phosphate  (cytosol)
   Genes: 1597_._134_._peg_._2076

197. D-glucose-6-phosphate aldose-ketose-isomerase (rxn00558_c), EC 5.3.1.9
   D-glucose-6-phosphate ⇌ D-fructose-6-phosphate  (cytosol)
   Genes: 1597_._134_._peg_._2698

198. 12-methyl-tridecanoyl-ACP:malonyl-[acyl-carrier-protein] C-acyltransferase (decarboxylating) (rxn05429_c), EC 2.3.1.0
   Malonyl-acyl-carrierprotein- + 12-methyl-tridecanoyl-ACP → CO2 + ACP + 14-methyl-3-oxo-pentadecanoyl-ACP  (cytosol)
   Genes: 1597_._134_._peg_._836 and 1597_._134_._peg_._841

199. isohexadecanoyl-Diacylglycerol kinase (rxn10258_c), EC 2.7.1.107
   ATP + 1,2-Diisohexadecanoyl-sn-glycerol ⇌ ADP + 1,2-diisohexadecanoyl-sn-glycerol 3-phosphate  (cytosol)
   Genes: 1597_._134_._peg_._3266

200. isohexadecanoyl-phosphatidate cytidylyltransferase (rxn10225_c), EC 2.7.7.41
   CTP + 1,2-diisohexadecanoyl-sn-glycerol 3-phosphate ⇌ PPi + H+ + CDP-1,2-diisohexadecanoylglycerol  (cytosol)
   Genes: 1597_._134_._peg_._322

201. palmitoyl-lipoteichoic acid synthesis (n=24), unlinked, D-alanine substituted (rxn10316_c)
   24 ATP + 24 D-Alanine + Palmitoyllipoteichoic acid (n=24), linked, unsubstituted → 24 PPi + 24 AMP + 48 H+ + Palmitoyllipoteichoic acid (n=24), linked, D-alanine substituted  (cytosol)
   Genes: 1597_._134_._peg_._985

202. isohexadecanoyl-lipoteichoic acid synthesis (n=24), unlinked, D-alanine substituted (rxn10324_c)
   24 ATP + 24 D-Alanine + Isohexadecanoyllipoteichoic acid (n=24), linked, unsubstituted → 24 PPi + 24 AMP + 48 H+ + Isohexadecanoyllipoteichoic acid (n=24), linked, D-alanine substituted  (cytosol)
   Genes: 1597_._134_._peg_._985

203. Maltodextrin glucosidase (dextrin) (rxn09989_c)
   5 H2O + Dextrin → 6 D-Glucose  (cytosol)
   Genes: 1597_._134_._peg_._1318 or 1597_._134_._peg_._2174

204. anteisopentadecanoyl-lipoteichoic acid synthesis (n=24), linked, glucose substituted (rxn10305_c), EC 2.4.1.52
   24 UDP-glucose + Anteisopentadecanoyllipoteichoic acid (n=24), linked, unsubstituted ⇌ 24 UDP + Anteisopentadecanoyllipoteichoic acid (n=24), linked, glucose substituted  (cytosol)
   Genes: 1597_._134_._peg_._1224 or 1597_._134_._peg_._1225

205. UDPglucosamine 4-epimerase (rxn02737_c), EC 5.1.3.16
   UDP-glucosamine ⇌ UDP-galactosamine  (cytosol)
   Genes: 1597_._134_._peg_._1529 or 1597_._134_._peg_._571

206. Arbutin 6-phosphate glucohydrolase (rxn08025_c), EC 3.2.1.86
   H2O + Arbutin-6P ⇌ D-glucose-6-phosphate + Quinol  (cytosol)
   Genes: 1597_._134_._peg_._119 or 1597_._134_._peg_._1599 or 1597_._134_._peg_._2029 or 1597_._134_._peg_._2381 or 1597_._134_._peg_._2483

207. 6-phospho-beta-glucosidase (rxn09992_c)
   H2O + Salicin-6P → D-glucose-6-phosphate + Saligenin  (cytosol)
   Genes: 1597_._134_._peg_._119 or 1597_._134_._peg_._1599 or 1597_._134_._peg_._2029 or 1597_._134_._peg_._2381 or 1597_._134_._peg_._2483

208. ATP:erythritol 4-phosphotransferase (rxn01754_c), EC 2.7.1.27
   ATP + Phycite ⇌ ADP + D-Erythritol 4-phosphate  (cytosol)
   Genes: 1597_._134_._peg_._2138 or 1597_._134_._peg_._2202 or 1597_._134_._peg_._2380

209. 3-Oxooctodecanoyl-ACP:malonyl-[acyl-carrier-protein] C-acyltransferase (decarboxylating) (rxn05460_c), EC 2.3.1.0
   hexadecanoyl-acp + Malonyl-acyl-carrierprotein- → CO2 + ACP + 3-Oxooctodecanoyl-ACP  (cytosol)
   Genes: 1597_._134_._peg_._836 and 1597_._134_._peg_._841

210. rxn04132 (rxn04132_c)
   H2O + 5-Hydroxyisourate → CO2 + H+ + (R)-Allantoin  (cytosol)

211. L-Lactate dehydrogenase (menaquinone) (rxn08793_c), EC 1.1.2.3
   L-Lactate + Menaquinone 8 → Pyruvate + Menaquinol 8  (cytosol)
   Genes: 1597_._134_._peg_._1871 or 1597_._134_._peg_._2261 or 1597_._134_._peg_._2325 or 1597_._134_._peg_._892

212. ATP:viomycin O-phosphotransferase (rxn02576_c), EC 2.7.1.103
   ATP + Viomycin ⇌ ADP + H+ + O-Phosphoviomycin  (cytosol)
   Genes: 1597_._134_._peg_._3266

213. anteisopentadecanoyl-Diacylglycerol kinase (rxn10257_c), EC 2.7.1.107
   ATP + 1,2-Dianteisopentadecanoyl-sn-glycerol ⇌ ADP + 1,2-dianteisopentadecanoyl-sn-glycerol 3-phosphate  (cytosol)
   Genes: 1597_._134_._peg_._3266

214. anteisopentadecanoyl-phosphatidate cytidylyltransferase (rxn10224_c), EC 2.7.7.41
   CTP + 1,2-dianteisopentadecanoyl-sn-glycerol 3-phosphate ⇌ PPi + H+ + CDP-1,2-dianteisopentadecanoylglycerol  (cytosol)
   Genes: 1597_._134_._peg_._322

215. anteisopentadecanoyl-lipoteichoic acid synthesis (n=24), unlinked, D-alanine substituted (rxn10323_c)
   24 ATP + 24 D-Alanine + Anteisopentadecanoyllipoteichoic acid (n=24), linked, unsubstituted → 24 PPi + 24 AMP + 47 H+ + Anteisopentadecanoyllipoteichoic acid (n=24), linked, D-alanine substituted  (cytosol)
   Genes: 1597_._134_._peg_._985

216. Se-Adenosylselenohomocysteine hydrolase (rxn03378_c), EC 3.3.1.1
   H2O + Se-Adenosylselenohomocysteine ⇌ Adenosine + Selenohomocysteine  (cytosol)
   Genes: 1597_._134_._peg_._2873

217. L-Serine hydro-lyase (adding homocysteine) (rxn03380_c), EC 4.2.1.22
   L-Serine + Selenohomocysteine ⇌ H2O + Selenocystathionine  (cytosol)
   Genes: 1597_._134_._peg_._2630

218. ATP:protein-L-histidine N(pi)-phosphotransferase (rxn06197_c), EC 2.7.13.1
   ATP + Protein histidine ⇌ ADP + H+ + Protein N-pros-phosphohistidine  (cytosol)
   Genes: 1597_._134_._peg_._2467 or 1597_._134_._peg_._3067

219. isotetradecanoyl-lipoteichoic acid synthesis (n=24), linked, glucose substituted (rxn10303_c), EC 2.4.1.52
   24 UDP-glucose + Isotetradecanoyllipoteichoic acid (n=24), linked, unsubstituted ⇌ 24 UDP + Isotetradecanoyllipoteichoic acid (n=24), linked, glucose substituted  (cytosol)
   Genes: 1597_._134_._peg_._1224 or 1597_._134_._peg_._1225

220. rxn06750 (rxn06750_c), EC 2.4.99.8
   CMP-N-acetylneuraminate + GM2 ⇌ CMP + H+ + GD2  (cytosol)
   Genes: 1597_._134_._peg_._266

221. PPTT (rxn03892_c), EC 2.5.1.-, 2.5.1.33
   Isopentenyldiphosphate + pendp → PPi + H+ + all-trans-Hexaprenyl diphosphate  (cytosol)
   Genes: (1597_._134_._peg_._2465 or 1597_._134_._peg_._2466 or 1597_._134_._peg_._2606) or 1597_._134_._peg_._2605

222. trans-hexaprenyltranstransferase (rxn03891_c), EC 2.5.1.-, 2.5.1.30
   Isopentenyldiphosphate + all-trans-Hexaprenyl diphosphate → PPi + H+ + all-trans-Heptaprenyl diphosphate  (cytosol)
   Genes: (1597_._134_._peg_._2465 or 1597_._134_._peg_._2466 or 1597_._134_._peg_._2606) and 1597_._134_._peg_._2605

223. rxn12008 (rxn12008_c), EC 2.5.1.-
   Isopentenyldiphosphate + all-trans-Heptaprenyl diphosphate → PPi + H+ + Farnesylfarnesylgeraniol  (cytosol)

224. [Protein]-L-serine epimerase (rxn06870_c), EC 5.1.1.16
   Protein serine ⇌ [Protein]-D-serine  (cytosol)
   Genes: 1597_._134_._peg_._988

225. CMP-N-acetylneuraminate:alpha-N-acetylneuraminyl-2,3-beta-D-galactoside alpha-2,8-N-acetylneuraminyltransferase (rxn06728_c), EC 2.4.99.8
   CMP-N-acetylneuraminate + alpha-N-Acetylneuraminyl-2,3-beta-D-galactosyl-R ⇌ CMP + H+ + alpha-N-Acetylneuraminyl-2,8-alpha-N-acetylneuraminyl-2,3-beta-D- galactosyl-R  (cytosol)
   Genes: 1597_._134_._peg_._266

226. S-Methyl-3-phospho-1-thio-D-glycerate phosphohydrolase (rxn03002_c), EC 3.1.3.14
   H2O + S-Methyl-3-phospho-1-thio-D-glycerate ⇌ Phosphate + H+ + S-Methyl-1-thio-D-glycerate  (cytosol)
   Genes: 1597_._134_._peg_._478

227. isohexadecanoyl-lipoteichoic acid synthesis (n=24), linked, glucose substituted (rxn10306_c), EC 2.4.1.52
   24 UDP-glucose + Isohexadecanoyllipoteichoic acid (n=24), linked, unsubstituted ⇌ 24 UDP + Isohexadecanoyllipoteichoic acid (n=24), linked, glucose substituted  (cytosol)
   Genes: 1597_._134_._peg_._1224 or 1597_._134_._peg_._1225

228. Lysolecithin 2,3-acylmutase (rxn02391_c), EC 5.4.1.1
   3-Lysolecithin ⇌ 2-Lysolecithin  (cytosol)
   Genes: 1597_._134_._peg_._1284 or 1597_._134_._peg_._1366

229. CoA,glutathione:NADP+ oxidoreductase (disulfide-forming) (rxn03980_c), EC 1.8.1.10
   NADP + CoA + GSH ⇌ NADPH + CoA-glutathione  (cytosol)
   Genes: 1597_._134_._peg_._3047

230. Dihydrolipoamide:NAD+ oxidoreductase (rxn01241_c), EC 1.8.1.4
   NAD + Dihydrolipoamide ⇌ NADH + H+ + Lipoamide  (cytosol)
   Genes: 1597_._134_._peg_._3198 or 1597_._134_._peg_._1870

231. 2-oxoglutarate:[dihydrolipoyllysine-residue succinyltransferase]-lipoyllysine 2-oxidoreductase (decarboxylating, acceptor-succinylating) (rxn01243_c), EC 1.2.4.2
   2-Oxoglutarate + H+ + Lipoamide ⇌ CO2 + S-Succinyldihydrolipoamide  (cytosol)
   Genes: 1597_._134_._peg_._1613

232. diacylglycerol kinase (n-C12:0) (rxn08294_c), EC 2.7.1.107
   ATP + 1,2-Diacyl-sn-glycerol didodecanoyl ⇌ ADP + 1,2-didodecanoyl-sn-glycerol 3-phosphate  (cytosol)
   Genes: 1597_._134_._peg_._3266

233. CDP-diacylglycerol synthetase (n-C12:0) (rxn08306_c), EC 2.7.7.41
   CTP + 1,2-didodecanoyl-sn-glycerol 3-phosphate ⇌ PPi + H+ + CDP-1,2-didodecanoylglycerol  (cytosol)
   Genes: 1597_._134_._peg_._322

234. 6-phospho-beta-D-glucosyl-(1->4)-D-glucose 6-phosphoglucohydrolase (rxn00608_c), EC 3.2.1.86
   H2O + cellobiose 6-phoshate → D-Glucose + D-glucose-6-phosphate  (cytosol)
   Genes: (1597_._134_._peg_._119 or 1597_._134_._peg_._1599 or 1597_._134_._peg_._2029 or 1597_._134_._peg_._2381 or 1597_._134_._peg_._2483) or (1597_._134_._peg_._119 or 1597_._134_._peg_._1599 or 1597_._134_._peg_._2029 or 1597_._134_._peg_._2381 or 1597_._134_._peg_._2483)

235. Undecaprenyl-diphospho-N-acetylmuramoyl-(N-acetylglucosamine)- (rxn03409_c), EC 6.3.1.2
   ATP + NH3 + Undecaprenyl-diphospho-N-acetylmuramoyl--N-acetylglucosamine-L-ala-D-glu-meso-2-6-diaminopimeloyl-D-ala-D-ala → ADP + Phosphate + H+ + Undecaprenyl-diphospho-N-acetylmuramoyl-(N-acetylglucosamine)-L-alanyl-D-glutaminyl-meso-2,6-diaminopimeloyl-D-alanyl-D-alanine  (cytosol)
   Genes: 1597_._134_._peg_._250

236. rxn03931 (rxn03931_c), EC 3.7.1.-
   H2O + DKDI → H+ + DKH  (cytosol)
   Genes: 1597_._134_._peg_._3137

237. ATP:5-dehydro-2-deoxy-D-gluconate 6-phosphotransferase (rxn03932_c)
   ATP + DKH ⇌ ADP + H+ + DKHP  (cytosol)
   Genes: 1597_._134_._peg_._3135 and 1597_._134_._peg_._3136

238. adenylate kinase (Inorganic triphosphate) (rxn10052_c)
   AMP + Triphosphate ⇌ ADP + PPi  (cytosol)
   Genes: 1597_._134_._peg_._1057

239. rxn04133 (rxn04133_c)
   H2O + 5-Hydroxyisourate → CO2 + H+ + Allantoin  (cytosol)

240. 8-methyl-nonanoyl-ACP:malonyl-[acyl-carrier-protein] C-acyltransferase (decarboxylating) (rxn05421_c), EC 2.3.1.0
   Malonyl-acyl-carrierprotein- + 8-methyl-nonanoyl-ACP → CO2 + ACP + 10-methyl-3-oxo-undecanoyl-ACP  (cytosol)
   Genes: 1597_._134_._peg_._836 and 1597_._134_._peg_._841

241. hydrogen peroxide reductase (thioredoxin) (rxn09296_c), EC 1.11.1.-
   H2O2 + trdrd → 2 H2O + trdox  (cytosol)
   Genes: Thioredoxin or Thioredoxin

242. isotetradecanoyl-Diacylglycerol kinase (rxn10255_c), EC 2.7.1.107
   ATP + 1,2-Diisotetradecanoyl-sn-glycerol ⇌ ADP + 1,2-diisotetradecanoyl-sn-glycerol 3-phosphate  (cytosol)
   Genes: 1597_._134_._peg_._3266

243. isotetradecanoyl-phosphatidate cytidylyltransferase (rxn10222_c), EC 2.7.7.41
   CTP + 1,2-diisotetradecanoyl-sn-glycerol 3-phosphate ⇌ PPi + H+ + CDP-1,2-diisotetradecanoylglycerol  (cytosol)
   Genes: 1597_._134_._peg_._322

244. S-Alkyl-L-cysteine S-oxide alkyl-sulfenate-lyase (rxn06517_c), EC 4.4.1.4
   S-Alkyl-L-cysteine S-oxide ⇌ Dehydroalanine + Alkyl sulfenate  (cytosol)
   Genes: 1597_._134_._peg_._1228

245. diacylglycerol kinase (n-C14:0) (rxn08295_c), EC 2.7.1.107
   ATP + 1,2-Diacyl-sn-glycerol ditetradecanoyl ⇌ ADP + 1,2-ditetradecanoyl-sn-glycerol 3-phosphate  (cytosol)
   Genes: 1597_._134_._peg_._3266

246. CDP-diacylglycerol synthetase (n-C14:0) (rxn08307_c), EC 2.7.7.41
   CTP + 1,2-ditetradecanoyl-sn-glycerol 3-phosphate ⇌ PPi + H+ + CDP-1,2-ditetradecanoylglycerol  (cytosol)
   Genes: 1597_._134_._peg_._322

247. 2-dehydropantoate formaldehyde-lyase (3-methyl-2-oxobutanoate-forming) (rxn00905_c), EC 2.1.2.11, 4.1.2.12
   2-Dehydropantoate ⇌ Formaldehyde + 3-Methyl-2-oxobutanoate  (cytosol)
   Genes: 1597_._134_._peg_._150

248. formaldehyde:NAD+ oxidoreductase (mycothiol-formylating) (rxn03618_c), EC 1.2.1.-, 1.2.1.66
   NAD + Formaldehyde + Mycothiol ⇌ NADH + H+ + S-Formylmycothiol  (cytosol)
   Genes: 1597_._134_._peg_._2150

249. 10-methyl-undecanoyl-ACP:malonyl-[acyl-carrier-protein] C-acyltransferase (decarboxylating) (rxn05425_c), EC 2.3.1.0
   Malonyl-acyl-carrierprotein- + 10-methyl-undecanoyl-ACP → CO2 + ACP + 12-methyl-3-oxo-tridecanoyl-ACP  (cytosol)
   Genes: 1597_._134_._peg_._836 and 1597_._134_._peg_._841

250. 4-(phosphonooxy)threonine:NAD oxidoreductase (rxn11663_c), EC 1.1.1.262
   NAD + 4-(Phosphonooxy)-threonine ⇌ NADH + CO2 + 3-Amino-2-oxopropyl phosphate  (cytosol)
   Genes: 1597_._134_._peg_._1166

251. diacylglycerol kinase (n-C16:1) (rxn08298_c), EC 2.7.1.107
   ATP + 1,2-Diacyl-sn-glycerol dihexadec-9-enoyl ⇌ ADP + 1,2-dihexadec-9-enoyl-sn-glycerol 3-phosphate  (cytosol)
   Genes: 1597_._134_._peg_._3266

252. CDP-diacylglycerol synthetase (n-C16:1) (rxn08310_c), EC 2.7.7.41
   CTP + 1,2-dihexadec-9-enoyl-sn-glycerol 3-phosphate ⇌ PPi + H+ + CDP-1,2-dihexadec-9-enoylglycerol  (cytosol)
   Genes: 1597_._134_._peg_._322

253. 2-octaprenylphenol hydroxylase (rxn12225_c)
   O2 + 2 2-Octaprenylphenol → 2 2-Octaprenyl-6-hydroxyphenol  (cytosol)

254. Lysophospholipase L1 (2-acylglycerophosphoglycerol, n-C18:0) (periplasm) (rxn08815_c), EC 3.1.1.5
   H+ + ocdca + Glycerophosphoglycerol → H2O + 1-Acyl-sn-glycero-3-phosphoglycerol octadecanoyl  (cytosol)

255. Phospholipase A2 (phosphatidylglycerol, n-C18:0) (periplasm) (rxn09163_c), EC 3.1.1.4
   H+ + ocdca + 1-Acyl-sn-glycero-3-phosphoglycerol octadecanoyl → H2O + Phosphatidylglycerol dioctadecanoyl  (cytosol)

256. stearoyl-cardiolipin synthase (rxn10336_c)
   2 Phosphatidylglycerol dioctadecanoyl → Glycerol + Stearoylcardiolipin (B. subtilis)  (cytosol)

257. CDP-glycerol:poly(glycerophosphate) glycerophosphotransferase (rxn10192_c), EC 2.7.8.12
   45 CDPglycerol + N-Acetyl-beta-D-mannosaminyl-1,4-N-acetyl-D- glucosaminyldiphosphoundecaprenol → 45 CMP + 45 H+ + Prenol-45n teichoic acid  (cytosol)

258. Poly(glycerol-phosphate) alpha-glucosyltransferase (rxn10193_c), EC 2.4.1.52
   45 UDP-glucose + Prenol-45n teichoic acid ⇌ 45 UDP + Prenol-45n teichoic acid-glucose substituted  (cytosol)
   Genes: 1597_._134_._peg_._1224 or 1597_._134_._peg_._1225

259. D-alanine-poly(phosphoribitol) ligase (rxn10191_c), EC 6.1.1.13
   45 ATP + 45 D-Alanine + Prenol-45n teichoic acid → 45 PPi + 45 AMP + 90 H+ + Prenol-45n teichoic acid-alanine substituted  (cytosol)
   Genes: 1597_._134_._peg_._982 and 1597_._134_._peg_._983 and 1597_._134_._peg_._985

260. anteisoheptadecanoyl-UDP-glucosyltransferase (monoglucosyl) (rxn10284_c)
   UDP-glucose + 1,2-Dianteisoheptadecanoyl-sn-glycerol → UDP + Monoglucosyl-1,2 dianteisoheptadecanoylglycerol  (cytosol)

261. anteisoheptadecanoyl-UDP-glucosyltransferase (diglucosyl) (rxn10275_c)
   UDP-glucose + Monoglucosyl-1,2 dianteisoheptadecanoylglycerol → UDP + Diglucosyl-1,2 dianteisoheptadecanoylglycerol  (cytosol)

262. anteisoheptadecanoyl-lipoteichoic acid synthesis (n=24), linked, unsubstituted (rxn10293_c), EC 2.7.8.12
   24 CDPglycerol + Diglucosyl-1,2 dianteisoheptadecanoylglycerol → 24 CMP + 24 H+ + Anteisoheptadecanoyllipoteichoic acid (n=24), linked, unsubstituted  (cytosol)

263. anteisoheptadecanoyl-lipoteichoic acid synthesis (n=24), linked, glucose substituted (rxn10302_c), EC 2.4.1.52
   24 UDP-glucose + Anteisoheptadecanoyllipoteichoic acid (n=24), linked, unsubstituted ⇌ 24 UDP + Anteisoheptadecanoyllipoteichoic acid (n=24), linked, glucose substituted  (cytosol)
   Genes: 1597_._134_._peg_._1224 or 1597_._134_._peg_._1225

264. anteisoheptadecanoyl-lipoteichoic acid synthesis (n=24), unlinked, D-alanine substituted (rxn10320_c)
   24 ATP + 24 D-Alanine + Anteisoheptadecanoyllipoteichoic acid (n=24), linked, unsubstituted → 24 PPi + 24 AMP + 48 H+ + Anteisoheptadecanoyllipoteichoic acid (n=24), linked, D-alanine substituted  (cytosol)
   Genes: 1597_._134_._peg_._985

265. anteisoheptadecanoyl-lipoteichoic acid synthesis (n=24), linked, N-acetylglucosamine substituted (rxn10311_c), EC 2.7.8.-
   24 UDP-N-acetylglucosamine + Anteisoheptadecanoyllipoteichoic acid (n=24), linked, unsubstituted → 24 UDP + Anteisoheptadecanoyllipoteichoic acid (n=24), linked, N-acetyl-D-glucosamine  (cytosol)

266. Lysophospholipase L2 (2-acylglycerophosphoethanolamine, n-C18:0) (rxn08843_c), EC 3.1.1.5
   H+ + Glycerophosphoethanolamine + ocdca → H2O + 2-Acyl-sn-glycero-3-phosphoethanolamine (n-C18:0)  (cytosol)

267. Phospholipase A1 (phosphatidylethanolamine, n-C18:0) (periplasm) (rxn09135_c), EC 3.1.1.32
   H+ + ocdca + 2-Acyl-sn-glycero-3-phosphoethanolamine (n-C18:0) → H2O + phosphatidylethanolamine dioctadecanoyl  (cytosol)

268. TECA4S (rxn10197_c)
   H2O + 30 UDP-glucose + 30 UDP-N-acetyl-D-galactosamine → 30 UDP + 30 H+ + 30 UMP + tcam  (cytosol)

269. stearoyl-UDP-glucosyltransferase (monoglucosyl) (rxn10282_c)
   UDP-glucose + 1,2-Diacyl-sn-glycerol dioctadecanoyl → UDP + Monoglucosyl-1,2 distearoylglycerol  (cytosol)

270. stearoyl-UDP-glucosyltransferase (diglucosyl) (rxn10273_c)
   UDP-glucose + Monoglucosyl-1,2 distearoylglycerol → UDP + Diglucosyl-1,2 distearoylglycerol  (cytosol)

271. stearoyl-lipoteichoic acid synthesis (n=24), linked, unsubstituted (rxn10291_c), EC 2.7.8.12
   24 CDPglycerol + Diglucosyl-1,2 distearoylglycerol → 24 CMP + 24 H+ + Stearoyllipoteichoic acid (n=24), linked, unsubstituted  (cytosol)

272. stearoyl-lipoteichoic acid synthesis (n=24), linked, glucose substituted (rxn10300_c), EC 2.4.1.52
   24 UDP-glucose + Stearoyllipoteichoic acid (n=24), linked, unsubstituted ⇌ 24 UDP + Stearoyllipoteichoic acid (n=24), linked, glucose substituted  (cytosol)
   Genes: 1597_._134_._peg_._1224 or 1597_._134_._peg_._1225

273. stearoyl-lipoteichoic acid synthesis (n=24), unlinked, D-alanine substituted (rxn10318_c)
   24 ATP + 24 D-Alanine + Stearoyllipoteichoic acid (n=24), linked, unsubstituted → 24 PPi + 24 AMP + 48 H+ + Stearoyllipoteichoic acid (n=24), linked, D-alanine substituted  (cytosol)
   Genes: 1597_._134_._peg_._985

274. stearoyl-lipoteichoic acid synthesis (n=24), linked, N-acetylglucosamine substituted (rxn10309_c), EC 2.7.8.-
   24 UDP-N-acetylglucosamine + Stearoyllipoteichoic acid (n=24), linked, unsubstituted → 24 UDP + Stearoyllipoteichoic acid (n=24), linked, N-acetyl-D-glucosamine  (cytosol)

275. isoheptadecanoyl-UDP-glucosyltransferase (monoglucosyl) (rxn10283_c)
   UDP-glucose + 1,2-Diisoheptadecanoyl-sn-glycerol → UDP + Monoglucosyl-1,2 diisoheptadecanoylglycerol  (cytosol)

276. isoheptadecanoyl-UDP-glucosyltransferase (diglucosyl) (rxn10274_c)
   UDP-glucose + Monoglucosyl-1,2 diisoheptadecanoylglycerol → UDP + Diglucosyl-1,2 diisoheptadecanoylglycerol  (cytosol)

277. isoheptadecanoyl-lipoteichoic acid synthesis (n=24), linked, unsubstituted (rxn10292_c), EC 2.7.8.12
   24 CDPglycerol + Diglucosyl-1,2 diisoheptadecanoylglycerol → 24 CMP + 24 H+ + Isoheptadecanoyllipoteichoic acid (n=24), linked, unsubstituted  (cytosol)

278. isoheptadecanoyl-lipoteichoic acid synthesis (n=24), linked, glucose substituted (rxn10301_c), EC 2.4.1.52
   24 UDP-glucose + Isoheptadecanoyllipoteichoic acid (n=24), linked, unsubstituted ⇌ 24 UDP + Isoheptadecanoyllipoteichoic acid (n=24), linked, glucose substituted  (cytosol)
   Genes: 1597_._134_._peg_._1224 or 1597_._134_._peg_._1225

279. isoheptadecanoyl-lipoteichoic acid synthesis (n=24), unlinked, D-alanine substituted (rxn10319_c)
   24 ATP + 24 D-Alanine + Isoheptadecanoyllipoteichoic acid (n=24), linked, unsubstituted → 24 PPi + 24 AMP + 48 H+ + Isoheptadecanoyllipoteichoic acid (n=24), linked, D-alanine substituted  (cytosol)
   Genes: 1597_._134_._peg_._985

280. isoheptadecanoyl-lipoteichoic acid synthesis (n=24), linked, N-acetylglucosamine substituted (rxn10310_c), EC 2.7.8.-
   24 UDP-N-acetylglucosamine + Isoheptadecanoyllipoteichoic acid (n=24), linked, unsubstituted → 24 UDP + Isoheptadecanoyllipoteichoic acid (n=24), linked, N-acetyl-D-glucosamine  (cytosol)

281. 2-octaprenyl-6-methoxyphenol hydroxylase (rxn12224_c)
   O2 + 2-Octaprenyl-6-methoxyphenol → H2O + 2-Octaprenyl-6-methoxy-1,4-benzoquinone  (cytosol)

282. Adenosine 3',5'-bisphosphate 3'-phosphohydrolase (rxn00137_c), EC 3.1.3.7
   H2O + Adenosine 3-5-bisphosphate → Phosphate + AMP  (cytosol)

283. L-Serine hydro-lyase (adding homocysteine) (rxn00953_c), EC 4.2.1.22
   L-Serine + Homocysteine ⇌ H2O + Cystathionine  (cytosol)
   Genes: 1597_._134_._peg_._2630 or 1597_._134_._peg_._2630

284. Cystathionine L-homocysteine-lyase (deaminating) (rxn00950_c), EC 4.4.1.8
   H2O + Cystathionine → NH3 + Pyruvate + Homocysteine  (cytosol)
   Genes: 1597_._134_._peg_._1228

285. Methyltransferase (rxn11944_c), EC 2.1.1.-
   S-Adenosyl-L-methionine + Tetrahydropteroyltri-L-glutamate → S-Adenosyl-homocysteine + H+ + 5-Methyltetrahydropteroyltri-L-glutamate  (cytosol)
   Genes: 1597_._134_._peg_._905

286. S-adenosylmethione:2-demthylmenaquinone methyltransferase (menaquinone 7) (rxn13661_c)
   S-Adenosyl-homocysteine + H+ + Menaquinone 7 → S-Adenosyl-L-methionine + 2dmmq7  (cytosol)

287. 1,4-dihydroxy-2-naphthoate octaprenyltransferase (rxn05267_c)
   NADH + CO2 + PPi + H+ + 2dmmq7 → NAD + 1-4-Dihydroxy-2-naphthoate + all-trans-Heptaprenyl diphosphate  (cytosol)

288. biotin-carboxyl-carrier-protein:carbon-dioxide ligase (ADP-forming) (rxn06672_c), EC 6.3.4.14
   ATP + H2CO3 + Holo-[carboxylase] ⇌ ADP + Phosphate + H+ + Carboxybiotin-carboxyl-carrier protein  (cytosol)
   Genes: 1597_._134_._peg_._833 and 1597_._134_._peg_._835

289. Acetyl-CoA:carbon-dioxide ligase (ADP-forming) (rxn06673_c), EC 6.4.1.2
   Acetyl-CoA + Carboxybiotin-carboxyl-carrier protein → Malonyl-CoA + Holo-[carboxylase]  (cytosol)
   Genes: 1597_._134_._peg_._831 and 1597_._134_._peg_._832

290. glycogen synthase (ADPGlc) (rxn08615_c), EC 2.4.1.21
   ADPglucose + glycogen(n-1) ⇌ ADP + Glycogen  (cytosol)
   Genes: 1597_._134_._peg_._1508

291. 1,4-alpha-glucan-branching enzyme (rxn05740_c)
   Phosphate + Glycogen ⇌ Glucose-1-phosphate + glycogen(n-1)  (cytosol)
   Genes: 1597_._134_._peg_._1509